Fatty acid synthesis in an organism or community that the file does not name
Subsystem of CL_bin_27_pep (JianfengLiu1/Biohydrogen_GEMs_iMeta), a genome-scale metabolic model of an organism or community that the file does not name. It holds 4 reactions and 5 genes.
The model file names no subsystems; reactions are grouped by the subsystem or pathway that their identifiers have in BiGG, VMH, KEGG or MetaCyc, so a group may be only a fragment of its pathway.

- Dodecanoyl-ACP (n-C12:0ACP) + 2 H+ + Malonyl-[acyl-carrier protein] + NADPH → Acyl carrier protein + CO2 + H2O + NADP+ + Cis-tetradec-7-enoyl-[acyl-carrier protein] (n-C14:1) in the cytosol. Fatty acid biosynthesis (n-C14:1), encoded by CL_bin_27_GM000556.
- Acetyl-CoA + 23 H+ + 8 Malonyl CoA + 16 NADPH → 8 CO2 + 9 CoA + 7 H2O + 16 NADP+ + Octadecanoate (n-C18:0) in the cytosol. B-ketoacyl synthetase (octadecanoate) (EC 2.3.1.41), encoded by (CL_bin_27_GM000079 and CL_bin_27_GM000556 and CL_bin_27_GM000705 and CL_bin_27_GM000707) or (CL_bin_27_GM000079 and CL_bin_27_GM000556 and CL_bin_27_GM000707 and CL_bin_27_GM000708).
- Acetyl-CoA + 22 H+ + 8 Malonyl CoA + 15 NADPH → 8 CO2 + 9 CoA + 7 H2O + 15 NADP+ + Octadecenoate (n-C18:1) in the cytosol. B-ketoacyl synthetase (n-C18:1), encoded by (CL_bin_27_GM000079 and CL_bin_27_GM000556 and CL_bin_27_GM000705 and CL_bin_27_GM000707) or (CL_bin_27_GM000079 and CL_bin_27_GM000556 and CL_bin_27_GM000707 and CL_bin_27_GM000708).
- Acetyl-CoA + 19 H+ + 7 Malonyl CoA + 13 NADPH → 7 CO2 + 8 CoA + 6 H2O + Hexadecenoate (n-C16:1) + 13 NADP+ in the cytosol. B-ketoacyl synthetase (n-C16:1), encoded by (CL_bin_27_GM000079 and CL_bin_27_GM000556 and CL_bin_27_GM000705 and CL_bin_27_GM000707) or (CL_bin_27_GM000079 and CL_bin_27_GM000556 and CL_bin_27_GM000707 and CL_bin_27_GM000708).